Cardiolipin Biosynthesis CL(18:1(9Z)/18:1(9Z)/22:5(7Z,10Z,13Z,16Z,19Z)/22:5(4Z,7Z,10Z,13Z,16Z)) (SMP0070980, PW071996)

Organism: Mus musculus
Category: Metabolic

Summary:
Cardiolipin (CL) is an important component of the inner mitochondrial membrane where it constitutes about 20% of the total lipid composition. It is essential for the optimal function of numerous enzymes that are involved in mitochondrial energy metabolism (Wikipedia). Cardiolipin biosynthesis occurs mainly in the mitochondria, but there also exists an alternative synthesis route for CDP-diacylglycerol that takes place in the endoplasmic reticulum. This second route may supplement this pathway. All membrane-localized enzymes are coloured dark green in the image. First, dihydroxyacetone phosphate (or glycerone phosphate) from glycolysis is used by the cytosolic enzyme glycerol-3-phosphate dehydrogenase [NAD(+)] to synthesize sn-glycerol 3-phosphate. Second, the mitochondrial outer membrane enzyme glycerol-3-phosphate acyltransferase esterifies an acyl-group to the sn-1 position of sn-glycerol 3-phosphate to form 1-acyl-sn-glycerol 3-phosphate (lysophosphatidic acid or LPA). Third, the enzyme 1-acyl-sn-glycerol-3-phosphate acyltransferase converts LPA into phosphatidic acid (PA or 1,2-diacyl-sn-glycerol 3-phosphate) by esterifying an acyl-group to the sn-2 position of the glycerol backbone. PA is then transferred to the inner mitochondrial membrane to continue cardiolipin synthesis. Fourth, magnesium-dependent phosphatidate cytidylyltransferase catalyzes the conversion of PA into CDP-diacylglycerol. Fifth, CDP-diacylglycerol--glycerol-3-phosphate 3-phosphatidyltransferase synthesizes phosphatidylglycerophosphate (PGP). Sixth, phosphatidylglycerophosphatase and protein-tyrosine phosphatase dephosphorylates PGP to form phosphatidylglycerol (PG). Last, cardiolipin synthase catalyzes the synthesis of cardiolipin by transferring a phosphatidyl group from a second CDP-diacylglycerol to PG. It requires a divalent metal cation cofactor.

Reactions and transport:
1. NADH + Dihydroxyacetone phosphate + Hydrogen Ion => NAD + Glycerol 3-phosphate; catalyst: Glycerol-3-phosphate dehydrogenase [NAD(+)], cytoplasmic (Gpd1)
2. Oleoyl-CoA + Glycerol 3-phosphate => Coenzyme A + LPA(18:1(9Z)/0:0); catalyst: Glycerol-3-phosphate acyltransferase 1, mitochondrial (Gpam)
3. LPA(18:1(9Z)/0:0) + Oleoyl-CoA => Coenzyme A + PA(18:1(9Z)/18:1(9Z)); catalyst: 1-acyl-sn-glycerol-3-phosphate acyltransferase epsilon (Agpat5)
4. Transport: PA(18:1(9Z)/18:1(9Z)) [Mitochondrial Outer Membrane] => PA(18:1(9Z)/18:1(9Z)) [Mitochondrial Inner Membrane]
5. Cytidine triphosphate + PA(18:1(9Z)/18:1(9Z)) => CDP-DG(18:1(9Z)/18:1(9Z)) + Pyrophosphate; catalyst: Phosphatidate cytidylyltransferase 2 (Cds2); EC 2.7.7.41
6. CDP-DG(18:1(9Z)/18:1(9Z)) + Glycerol 3-phosphate => Cytidine monophosphate + PGP(18:1(9Z)/18:1(9Z)); catalyst: CDP-diacylglycerol--glycerol-3-phosphate 3-phosphatidyltransferase, mitochondrial (Pgs1); EC 2.7.8.5
7. Water + PGP(18:1(9Z)/18:1(9Z)) => PG(18:1(9Z)/18:1(9Z)) + Phosphate; catalyst: Phosphatidylglycerophosphatase and protein-tyrosine phosphatase 1 (Ptpmt1)
8. PG(18:1(9Z)/18:1(9Z)) + CDP-DG(22:5(7Z,10Z,13Z,16Z,19Z)/22:5(4Z,7Z,10Z,13Z,16Z)) => Cytidine monophosphate + CL(18:1(9Z)/18:1(9Z)/22:5(7Z,10Z,13Z,16Z,19Z)/22:5(4Z,7Z,10Z,13Z,16Z)); catalyst: Cardiolipin synthase (CMP-forming) (Crls1)

Linked pathways:
Glycolysis via Dihydroxyacetone phosphate

Proteins:
Glycerol-3-phosphate acyltransferase 1, mitochondrial (Gpam, Q61586); Phosphatidylglycerophosphatase and protein-tyrosine phosphatase 1 (Ptpmt1, Q66GT5); CDP-diacylglycerol--glycerol-3-phosphate 3-phosphatidyltransferase, mitochondrial (Pgs1, Q8BHF7); Phosphatidate cytidylyltransferase 2 (Cds2, Q99L43); 1-acyl-sn-glycerol-3-phosphate acyltransferase epsilon (Agpat5, Q9D1E8); Cardiolipin synthase (CMP-forming) (Crls1, Q80ZM8); Glycerol-3-phosphate dehydrogenase [NAD(+)], cytoplasmic (Gpd1, P13707)

Metabolites:
CDP-DG(18:1(9Z)/18:1(9Z)); CDP-DG(22:5(7Z,10Z,13Z,16Z,19Z)/22:5(4Z,7Z,10Z,13Z,16Z)); CL(18:1(9Z)/18:1(9Z)/22:5(7Z,10Z,13Z,16Z,19Z)/22:5(4Z,7Z,10Z,13Z,16Z)); Coenzyme A; Cytidine monophosphate; Cytidine triphosphate; Dihydroxyacetone phosphate; Glycerol 3-phosphate; Hydrogen Ion; LPA(18:1(9Z)/0:0); NAD; NADH; Oleoyl-CoA; PA(18:1(9Z)/18:1(9Z)); PG(18:1(9Z)/18:1(9Z)); PGP(18:1(9Z)/18:1(9Z)); Phosphate; Pyrophosphate; Water